A KEGG organism pathway
Organism: Coxiella burnetii Dugway 5J108-111 (Prokaryotes > Bacteria > other Gammaproteobacteria > Coxiella)
Derived from the reference map by orthology, which does not show that the pathway is active here.

[Reaction sequence 1]
(1) D-Fructose 6-phosphate + D-Glyceraldehyde 3-phosphate <=> D-Erythrose 4-phosphate + D-Xylulose 5-phosphate (R01067, EC 2.2.1.1). Catalysed by transketolase: tkt (CBUD_0224).
(2) D-Erythrose 4-phosphate + D-Fructose 6-phosphate <=> Sedoheptulose 7-phosphate + D-Glyceraldehyde 3-phosphate. Sedoheptulose 7-phosphate + D-Glyceraldehyde 3-phosphate <=> D-Erythrose 4-phosphate + D-Fructose 6-phosphate (R08575, EC 2.2.1.2). Catalysed by transaldolase: CBUD_0688.
(3) Sedoheptulose 7-phosphate + D-Glyceraldehyde 3-phosphate <=> D-Ribose 5-phosphate + D-Xylulose 5-phosphate (R01641, EC 2.2.1.1). Catalysed by transketolase: tkt.
(4) D-Xylulose 5-phosphate <=> D-Ribulose 5-phosphate. D-Ribulose 5-phosphate <=> D-Xylulose 5-phosphate (R01529, EC 5.1.3.1). Catalysed by ribulose-phosphate 3-epimerase: rpe (CBUD_0103).
(5) D-Ribulose 5-phosphate <=> D-Ribose 5-phosphate. D-Ribose 5-phosphate <=> D-Ribulose 5-phosphate (R01056, EC 5.3.1.6). Catalysed by ribose 5-phosphate isomerase A: rpiA (CBUD_0147).

[Reaction sequence 2 (genes listed for only part of it)]
(1) Oxaloacetate + Propanoyl-CoA <=> 2-Methylcitrate. 2-Methylcitrate + CoA <=> Propanoyl-CoA + Oxaloacetate + H2O (R00931, EC 2.3.3.5). Catalysed by 2-methylcitrate synthase: prpC (CBUD_0820).
(2) 2-Methylcitrate <=> 2-Methyl-trans-aconitate. Reaction R11263. No gene is listed for this step.
(3) 2-Methyl-trans-aconitate <=> (Z)-But-2-ene-1,2,3-tricarboxylate. Reaction R11264. No gene is listed for this step.
Alternative to steps 2-3: 2-Methylcitrate <=> (Z)-But-2-ene-1,2,3-tricarboxylate. 2-Methylcitrate <=> (Z)-But-2-ene-1,2,3-tricarboxylate + H2O (R04424, EC 4.2.1.79). Catalysed by 2-methylcitrate dehydratase: prpD (CBUD_1162).
(4) (Z)-But-2-ene-1,2,3-tricarboxylate <=> (2S,3R)-3-Hydroxybutane-1,2,3-tricarboxylate. (2S,3R)-3-Hydroxybutane-1,2,3-tricarboxylate <=> (Z)-But-2-ene-1,2,3-tricarboxylate + H2O (R04425, EC 4.2.1.99). Catalysed by aconitate hydratase A / 2-methylisocitrate dehydratase: acnA (CBUD_0285).
(5) (2S,3R)-3-Hydroxybutane-1,2,3-tricarboxylate <=> Succinate. (2S,3R)-3-Hydroxybutane-1,2,3-tricarboxylate <=> Pyruvate + Succinate (R00409, EC 4.1.3.30). Catalysed by methylisocitrate lyase: prpB (CBUD_0819).
(6) Succinate <=> Fumarate. Quinone + Succinate <=> Hydroquinone + Fumarate (R02164, EC 1.3.5.1). Catalysed by succinate dehydrogenase flavoprotein subunit: sdhA (CBUD_0592); succinate dehydrogenase iron-sulfur subunit: sdhB (CBUD_0593); succinate dehydrogenase cytochrome b subunit: sdhC (CBUD_0590); succinate dehydrogenase membrane anchor subunit: sdhD (CBUD_0591).
(7) Fumarate <=> (S)-Malate. (S)-Malate <=> Fumarate + H2O (R01082, EC 4.2.1.2). Catalysed by fumarate hydratase, class II: fumC (CBUD_1197).
(8) (S)-Malate <=> Oxaloacetate. (S)-Malate + NAD+ <=> Oxaloacetate + NADH + H+ (R00342, EC 1.1.1.37). Catalysed by malate dehydrogenase: mdh (CBUD_1325).

[Reaction sequence 3 (genes listed for only part of it)]
(1) CO2 + D-Ribulose 1,5-bisphosphate <=> 3-Phospho-D-glycerate. Reaction R00024. No gene is listed for this step.
(2) 3-Phospho-D-glycerate <=> 3-Phospho-D-glyceroyl phosphate. ATP + 3-Phospho-D-glycerate <=> ADP + 3-Phospho-D-glyceroyl phosphate (R01512, EC 2.7.2.3). Catalysed by phosphoglycerate kinase: pgk (CBUD_0226).
(3) 3-Phospho-D-glyceroyl phosphate <=> D-Glyceraldehyde 3-phosphate. D-Glyceraldehyde 3-phosphate + Orthophosphate + NAD+ <=> 3-Phospho-D-glyceroyl phosphate + NADH + H+ (R01061, EC 1.2.1.12). Catalysed by glyceraldehyde 3-phosphate dehydrogenase (phosphorylating): gap (CBUD_0225).
(4) D-Glyceraldehyde 3-phosphate <=> Glycerone phosphate (R01015, EC 5.3.1.1). Catalysed by triosephosphate isomerase (TIM): tpiA (CBUD_0542).
(5) D-Glyceraldehyde 3-phosphate + Glycerone phosphate <=> D-Fructose 1,6-bisphosphate. D-Fructose 1,6-bisphosphate <=> Glycerone phosphate + D-Glyceraldehyde 3-phosphate (R01068, EC 4.1.2.13). Catalysed by fructose 1,6-bisphosphate aldolase/phosphatase: CBUD_1562; fructose-bisphosphate aldolase, class II: fba (CBUD_0229).
(6) D-Fructose 1,6-bisphosphate <=> D-Fructose 6-phosphate. D-Fructose 1,6-bisphosphate + H2O <=> D-Fructose 6-phosphate + Orthophosphate (R00762, EC 3.1.3.11). Catalysed by fructose 1,6-bisphosphate aldolase/phosphatase: CBUD_1562.
(7) D-Fructose 6-phosphate + D-Glyceraldehyde 3-phosphate <=> D-Erythrose 4-phosphate + D-Xylulose 5-phosphate. Reaction R01067 (tkt), as in step 1 of reaction sequence 1.
(8) D-Erythrose 4-phosphate + Glycerone phosphate <=> Sedoheptulose 1,7-bisphosphate. Sedoheptulose 1,7-bisphosphate <=> Glycerone phosphate + D-Erythrose 4-phosphate (R01829, EC 4.1.2.13). Catalysed by fructose-bisphosphate aldolase, class II: fba.
(9) From the product of step 7: D-Erythrose 4-phosphate + D-Fructose 6-phosphate <=> Sedoheptulose 7-phosphate + D-Glyceraldehyde 3-phosphate. Reaction R08575 (CBUD_0688), as in step 2 of reaction sequence 1.
(10) From the product of step 8: Sedoheptulose 1,7-bisphosphate <=> Sedoheptulose 7-phosphate. Reaction R01845. No gene is listed for this step.
(11) Sedoheptulose 7-phosphate + D-Glyceraldehyde 3-phosphate <=> D-Ribose 5-phosphate + D-Xylulose 5-phosphate. Reaction R01641 (tkt), as in step 3 of reaction sequence 1.
(12) D-Ribose 5-phosphate <=> D-Ribulose 5-phosphate. Reaction R01056 (rpiA), as in step 5 of reaction sequence 1.
(13) From the product of step 11: D-Xylulose 5-phosphate <=> D-Ribulose 5-phosphate. Reaction R01529 (rpe), as in step 4 of reaction sequence 1.
(14) D-Ribulose 5-phosphate <=> D-Ribulose 1,5-bisphosphate. Reaction R01523. No gene is listed for this step.

[Reaction sequence 4 (genes listed for only part of it)]
(1) beta-D-Glucose 6-phosphate <=> D-Glucono-1,5-lactone 6-phosphate. Reaction R02736 or R10907. No gene is listed for this step.
(2) D-Glucono-1,5-lactone 6-phosphate <=> 6-Phospho-D-gluconate. Reaction R02035. No gene is listed for this step.
(3) 6-Phospho-D-gluconate <=> D-Ribulose 5-phosphate. Reaction R01528 or R10221. No gene is listed for this step.
(4) D-Ribulose 5-phosphate <=> D-Xylulose 5-phosphate. Reaction R01529 (rpe), as in step 4 of reaction sequence 1.
(5) From the product of step 3: D-Ribulose 5-phosphate <=> D-Ribose 5-phosphate. Reaction R01056 (rpiA), as in step 5 of reaction sequence 1.
(6) D-Ribose 5-phosphate + D-Xylulose 5-phosphate <=> Sedoheptulose 7-phosphate + D-Glyceraldehyde 3-phosphate. Reaction R01641 (tkt), as in step 3 of reaction sequence 1.
(7) Sedoheptulose 7-phosphate + D-Glyceraldehyde 3-phosphate <=> D-Erythrose 4-phosphate + D-Fructose 6-phosphate. Reaction R08575 (CBUD_0688), as in step 2 of reaction sequence 1.
(8) D-Erythrose 4-phosphate + D-Xylulose 5-phosphate <=> D-Fructose 6-phosphate + D-Glyceraldehyde 3-phosphate. Reaction R01067 (tkt), as in step 1 of reaction sequence 1.
(9) D-Fructose 6-phosphate <=> alpha-D-Glucose 6-phosphate. alpha-D-Glucose 6-phosphate <=> D-Fructose 6-phosphate (R13199, EC 5.3.1.9). Catalysed by glucose-6-phosphate isomerase: pgi (CBUD_0913).
(10) alpha-D-Glucose 6-phosphate <=> beta-D-Glucose 6-phosphate (R02739, EC 5.3.1.9). Catalysed by glucose-6-phosphate isomerase: pgi.

[Reaction sequence 5 (genes listed for only part of it)]
(1) D-Gluconic acid <=> 2-Dehydro-3-deoxy-D-gluconate. Reaction R01538. No gene is listed for this step.
(2) 2-Dehydro-3-deoxy-D-gluconate <=> 2-Dehydro-3-deoxy-6-phospho-D-gluconate. ATP + 2-Dehydro-3-deoxy-D-gluconate <=> ADP + 2-Dehydro-3-deoxy-6-phospho-D-gluconate (R01541, EC 2.7.1.45). Catalysed by 2-dehydro-3-deoxygluconokinase: kdgK (CBUD_1308).
(3) 2-Dehydro-3-deoxy-6-phospho-D-gluconate <=> D-Glyceraldehyde 3-phosphate + Pyruvate (R05605, EC 4.1.2.14). Catalysed by 2-dehydro-3-deoxyphosphogluconate aldolase / (4S)-4-hydroxy-2-oxoglutarate aldolase: eda (CBUD_1366).
(4) D-Glyceraldehyde 3-phosphate <=> 3-Phospho-D-glyceroyl phosphate. Reaction R01061 (gap), as in step 3 of reaction sequence 3.
(5) 3-Phospho-D-glyceroyl phosphate <=> 3-Phospho-D-glycerate. Reaction R01512 (pgk), as in step 2 of reaction sequence 3.

[Further reactions]
Acetyl-CoA <=> Malonyl-CoA. ATP + Acetyl-CoA + HCO3- <=> ADP + Orthophosphate + Malonyl-CoA (R00742, EC 6.4.1.2). Catalysed by acetyl-CoA carboxylase, biotin carboxylase subunit: accC (CBUD_0276); acetyl-CoA carboxylase carboxyl transferase subunit alpha: accA (CBUD_0474); acetyl-CoA carboxylase carboxyl transferase subunit beta: accD (CBUD_0957); acetyl-CoA carboxylase biotin carboxyl carrier protein: accB (CBUD_0277).
3-Hydroxypropionyl-CoA <=> Propenoyl-CoA. 3-Hydroxypropionyl-CoA <=> Propenoyl-CoA + H2O (R03045, EC 4.2.1.17). Catalysed by 3-hydroxyacyl-CoA dehydrogenase / enoyl-CoA hydratase / 3-hydroxybutyryl-CoA epimerase: CBUD_1487.
Crotonoyl-CoA <=> (S)-3-Hydroxybutanoyl-CoA. (S)-3-Hydroxybutanoyl-CoA <=> Crotonoyl-CoA + H2O (R03026, EC 4.2.1.17). Catalysed by 3-hydroxyacyl-CoA dehydrogenase / enoyl-CoA hydratase / 3-hydroxybutyryl-CoA epimerase: CBUD_1487.
(S)-3-Hydroxybutanoyl-CoA <=> Acetoacetyl-CoA. (S)-3-Hydroxybutanoyl-CoA + NAD+ <=> Acetoacetyl-CoA + NADH + H+ (R01975, EC 1.1.1.35). Catalysed by 3-hydroxyacyl-CoA dehydrogenase / enoyl-CoA hydratase / 3-hydroxybutyryl-CoA epimerase: CBUD_1487.
Acetoacetyl-CoA <=> Acetyl-CoA. 2 Acetyl-CoA <=> CoA + Acetoacetyl-CoA (R00238, EC 2.3.1.9). Catalysed by acetyl-CoA C-acetyltransferase: CBUD_1073, CBUD_1488.
Succinate <=> Succinyl-CoA. ATP + Succinate + CoA <=> ADP + Orthophosphate + Succinyl-CoA (R00405, EC 6.2.1.5). Catalysed by succinyl-CoA synthetase alpha subunit: sucD (CBUD_0598); succinyl-CoA synthetase beta subunit: sucC (CBUD_0597).
2-Oxoglutarate <=> Isocitrate. Isocitrate + NADP+ <=> 2-Oxoglutarate + CO2 + NADPH + H+ (R00267, EC 1.1.1.42). Catalysed by isocitrate dehydrogenase: icd (CBUD_1288).
Isocitrate <=> cis-Aconitate. Isocitrate <=> cis-Aconitate + H2O (R01900, EC 4.2.1.3). Catalysed by aconitate hydratase A / 2-methylisocitrate dehydratase: acnA.
cis-Aconitate <=> Citrate. Citrate <=> cis-Aconitate + H2O (R01325, EC 4.2.1.3). Catalysed by aconitate hydratase A / 2-methylisocitrate dehydratase: acnA.
Oxaloacetate + Acetyl-CoA <=> Citrate. Citrate + CoA <=> Acetyl-CoA + H2O + Oxaloacetate (R00351, EC 2.3.3.1, 2.3.3.5). Catalysed by citrate synthase: gltA (CBUD_0586); 2-methylcitrate synthase: prpC.
Isocitrate <=> Oxalosuccinate. Isocitrate + NADP+ <=> Oxalosuccinate + NADPH + H+ (R01899, EC 1.1.1.42). Catalysed by isocitrate dehydrogenase: icd.
Oxalosuccinate <=> 2-Oxoglutarate. Oxalosuccinate <=> 2-Oxoglutarate + CO2 (R00268, EC 1.1.1.42). Catalysed by isocitrate dehydrogenase: icd.
5-Oxopentanoate <=> Glutarate. 5-Oxopentanoate + NAD+ + H2O <=> Glutarate + NADH + H+ (R02401, EC 1.2.1.20). Catalysed by succinate-semialdehyde dehydrogenase / glutarate-semialdehyde dehydrogenase: CBUD_1292.
(S)-2-Hydroxyglutarate <=> 2-Oxoglutarate. (S)-2-Hydroxyglutarate + Quinone <=> 2-Oxoglutarate + Hydroquinone (R12217, EC 1.1.5.13). Catalysed by (S)-2-hydroxyglutarate dehydrogenase: CBUD_0069.
Glycine <=> L-Serine. 5,10-Methylenetetrahydrofolate + Glycine + H2O <=> Tetrahydrofolate + L-Serine (R00945, EC 2.1.2.1). Catalysed by glycine hydroxymethyltransferase: glyA (CBUD_0577).
2-Phospho-D-glycerate <=> Phosphoenolpyruvate. 2-Phospho-D-glycerate <=> Phosphoenolpyruvate + H2O (R00658, EC 4.2.1.11). Catalysed by enolase 1/2/3: eno (CBUD_0327).
5-Carboxy-2-pentenoyl-CoA <=> (3S)-3-Hydroxyadipyl-CoA. 5-Carboxy-2-pentenoyl-CoA + H2O <=> (3S)-3-Hydroxyadipyl-CoA (R06942, EC 4.2.1.17). Catalysed by 3-hydroxyacyl-CoA dehydrogenase / enoyl-CoA hydratase / 3-hydroxybutyryl-CoA epimerase: CBUD_1487.
(3S)-3-Hydroxyadipyl-CoA <=> 3-Oxoadipyl-CoA. (3S)-3-Hydroxyadipyl-CoA + NAD+ <=> 3-Oxoadipyl-CoA + NADH + H+ (R06941, EC 1.1.1.35). Catalysed by 3-hydroxyacyl-CoA dehydrogenase / enoyl-CoA hydratase / 3-hydroxybutyryl-CoA epimerase: CBUD_1487.
10-Formyltetrahydrofolate <=> 5,10-Methenyltetrahydrofolate. 5,10-Methenyltetrahydrofolate + H2O <=> 10-Formyltetrahydrofolate + H+ (R01655, EC 3.5.4.9). Catalysed by methylenetetrahydrofolate dehydrogenase (NADP+) / methenyltetrahydrofolate cyclohydrolase: folD (CBUD_1768).
5,10-Methenyltetrahydrofolate <=> 5,10-Methylenetetrahydrofolate. 5,10-Methylenetetrahydrofolate + NADP+ <=> 5,10-Methenyltetrahydrofolate + NADPH (R01220, EC 1.5.1.5). Catalysed by methylenetetrahydrofolate dehydrogenase (NADP+) / methenyltetrahydrofolate cyclohydrolase: folD.
5,10-Methylenetetrahydrofolate <=> 5-Methyltetrahydrofolate. 5-Methyltetrahydrofolate + NAD+ <=> 5,10-Methylenetetrahydrofolate + NADH + H+ (R07168, EC 1.5.1.54). Catalysed by methylenetetrahydrofolate reductase (NADH): metF (CBUD_2143).
(2R)-3-Sulfolactate <=> 3-Sulfopyruvate. (2R)-3-Sulfolactate + NAD+ <=> 3-Sulfopyruvate + NADH + H+ (R07136, EC 1.1.1.37). Catalysed by malate dehydrogenase: mdh.
L-Aspartate <=> 4-Phospho-L-aspartate. ATP + L-Aspartate <=> ADP + 4-Phospho-L-aspartate (R00480, EC 2.7.2.4). Catalysed by aspartate kinase: lysC (CBUD_0991).
4-Phospho-L-aspartate <=> L-Aspartate 4-semialdehyde. L-Aspartate 4-semialdehyde + Orthophosphate + NADP+ <=> 4-Phospho-L-aspartate + NADPH + H+ (R02291, EC 1.2.1.11). Catalysed by aspartate-semialdehyde dehydrogenase: asd (CBUD_0940).
3-Oxopropanoate <=> Acetyl-CoA. 3-Oxopropanoate + CoA + NAD+ <=> Acetyl-CoA + CO2 + NADH + H+ (R00705, EC 1.2.1.18, 1.2.1.27). Catalysed by malonate-semialdehyde dehydrogenase (acetylating) / methylmalonate-semialdehyde dehydrogenase: mmsA (CBUD_1147).
3-Oxopropanoate <=> Acetyl-CoA. 3-Oxopropanoate + CoA + NADP+ <=> Acetyl-CoA + CO2 + NADPH + H+ (R00706, EC 1.2.1.18). Catalysed by malonate-semialdehyde dehydrogenase (acetylating) / methylmalonate-semialdehyde dehydrogenase: mmsA.
D-Fructose 6-phosphate <=> D-Fructose 1,6-bisphosphate. ATP + D-Fructose 6-phosphate <=> ADP + D-Fructose 1,6-bisphosphate (R00756, EC 2.7.1.11). Catalysed by 6-phosphofructokinase 1: pfkA (CBUD_1738); ATP-dependent phosphofructokinase / diphosphate-dependent phosphofructokinase: CBUD_1362.
Oxaloacetate <=> Phosphoenolpyruvate. ATP + Oxaloacetate <=> ADP + Phosphoenolpyruvate + CO2 (R00341, EC 4.1.1.49). Catalysed by phosphoenolpyruvate carboxykinase (ATP): pckA (CBUD_2191).
Sulfate <=> Adenylyl sulfate. ATP + Sulfate <=> Diphosphate + Adenylyl sulfate (R00529, EC 2.7.7.4). Catalysed by sulfate adenylyltransferase: sat_cysC (CBUD_0714).
3'-Phosphoadenylyl sulfate <=> Sulfite. Thioredoxin + 3'-Phosphoadenylyl sulfate <=> Thioredoxin disulfide + Sulfite + Adenosine 3',5'-bisphosphate (R02021, EC 1.8.4.8). Catalysed by phosphoadenosine phosphosulfate reductase: CBUD_0604.
Pyruvate <=> Phosphoenolpyruvate. ATP + Pyruvate <=> ADP + Phosphoenolpyruvate (R00200, EC 2.7.1.40). Catalysed by pyruvate kinase: pyk (CBUD_0227).
Pyruvate <=> Acetyl-CoA. Pyruvate + CoA + NAD+ <=> Acetyl-CoA + CO2 + NADH + H+ (R00209, EC 1.2.1.104). Catalysed by pyruvate dehydrogenase E1 component subunit beta: pdhAB (CBUD_0700); pyruvate dehydrogenase E1 component: aceE (CBUD_1614); dihydrolipoyl dehydrogenase: lpdA (CBUD_1612); pyruvate dehydrogenase E2 component (dihydrolipoyllysine-residue acetyltransferase): aceF (CBUD_1613).
Succinate semialdehyde <=> Succinate. Succinate semialdehyde + NAD+ + H2O <=> Succinate + NADH + H+ (R00713, EC 1.2.1.16). Catalysed by succinate-semialdehyde dehydrogenase / glutarate-semialdehyde dehydrogenase: CBUD_1292.
Succinate semialdehyde <=> Succinate. Succinate semialdehyde + NADP+ + H2O <=> Succinate + NADPH + H+ (R00714, EC 1.2.1.16, 1.2.1.79). Catalysed by succinate-semialdehyde dehydrogenase / glutarate-semialdehyde dehydrogenase: CBUD_1292.
L-Glutamate <=> 2-Oxoglutarate. L-Glutamate + NAD+ + H2O <=> 2-Oxoglutarate + Ammonia + NADH + H+ (R00243, EC 1.4.1.2). Catalysed by glutamate dehydrogenase: CBUD_1311.
2-Oxoglutarate <=> Succinyl-CoA. 2-Oxoglutarate + CoA + NAD+ <=> Succinyl-CoA + CO2 + NADH + H+ (R08549, EC 1.2.1.105). Catalysed by 2-oxoglutarate dehydrogenase E1 component: sucA (CBUD_0594); dihydrolipoyl dehydrogenase: lpdA; 2-oxoglutarate dehydrogenase E2 component (dihydrolipoamide succinyltransferase): sucB (CBUD_0595).
L-Glutamate <=> L-Glutamyl-tRNA(Glu). tRNA(Glu) + L-Glutamate + ATP <=> L-Glutamyl-tRNA(Glu) + Diphosphate + AMP (R05578, EC 6.1.1.17). Catalysed by glutamyl-tRNA synthetase: gltX2 (CBUD_1892).
L-Glutamyl-tRNA(Glu) <=> (S)-4-Amino-5-oxopentanoate. L-Glutamyl-tRNA(Glu) + NADPH + H+ <=> (S)-4-Amino-5-oxopentanoate + tRNA(Glu) + NADP+ (R04109, EC 1.2.1.70). Catalysed by glutamyl-tRNA reductase: hemA (CBUD_2065).
(S)-4-Amino-5-oxopentanoate <=> 5-Aminolevulinate. 5-Aminolevulinate <=> (S)-4-Amino-5-oxopentanoate (R02272, EC 5.4.3.8). Catalysed by glutamate-1-semialdehyde 2,1-aminomutase: hemL (CBUD_0113).
5-Aminolevulinate <=> Porphobilinogen. 2 5-Aminolevulinate <=> Porphobilinogen + 2 H2O (R00036, EC 4.2.1.24). Catalysed by porphobilinogen synthase: hemB (CBUD_0573).
Porphobilinogen <=> Hydroxymethylbilane. 4 Porphobilinogen + H2O <=> Hydroxymethylbilane + 4 Ammonia (R00084, EC 2.5.1.61). Catalysed by hydroxymethylbilane synthase: hemC (CBUD_2170).
Hydroxymethylbilane <=> Uroporphyrinogen III. Hydroxymethylbilane <=> Uroporphyrinogen III + H2O (R03165, EC 4.2.1.75). Catalysed by uroporphyrinogen-III synthase: hemD (CBUD_2173).
Uroporphyrinogen III <=> Precorrin 2. 2 S-Adenosyl-L-methionine + Uroporphyrinogen III <=> 2 S-Adenosyl-L-homocysteine + Precorrin 2 (R03194, EC 2.1.1.107). Catalysed by uroporphyrin-III C-methyltransferase: CBUD_2176.
3-Phospho-D-glycerate <=> 3-Phosphonooxypyruvate. 3-Phospho-D-glycerate + NAD+ <=> 3-Phosphonooxypyruvate + NADH + H+ (R01513, EC 1.1.1.95). Catalysed by D-3-phosphoglycerate dehydrogenase / 2-oxoglutarate reductase: CBUD_0270.
Glycerone phosphate <=> Methylglyoxal. Glycerone phosphate <=> Methylglyoxal + Orthophosphate (R01016, EC 4.2.3.3). Catalysed by methylglyoxal synthase: mgsA (CBUD_0918).
D-Fructose 6-phosphate <=> D-Fructose 1,6-bisphosphate. Diphosphate + D-Fructose 6-phosphate <=> Orthophosphate + D-Fructose 1,6-bisphosphate (R00764, EC 2.7.1.90). Catalysed by ATP-dependent phosphofructokinase / diphosphate-dependent phosphofructokinase: CBUD_1362.
D-Ribose 5-phosphate <=> 5-Phospho-alpha-D-ribose 1-diphosphate. ATP + D-Ribose 5-phosphate <=> AMP + 5-Phospho-alpha-D-ribose 1-diphosphate (R01049, EC 2.7.6.1). Catalysed by ribose-phosphate pyrophosphokinase: prs (CBUD_0060).
Hydrogen sulfide + O-Acetyl-L-serine <=> Acetate + L-Cysteine. O-Acetyl-L-serine + Hydrogen sulfide <=> L-Cysteine + Acetate (R00897, EC 2.5.1.47). Catalysed by cysteine synthase: CBUD_2125.
L-Serine <=> 5,10-Methylenetetrahydromethanopterin. L-Serine + 5,6,7,8-Tetrahydromethanopterin <=> 5,10-Methylenetetrahydromethanopterin + Glycine + H2O (R09099, EC 2.1.2.1). Catalysed by glycine hydroxymethyltransferase: glyA.
2-Phospho-D-glycerate <=> 3-Phospho-D-glycerate (R01518, EC 5.4.2.12). Catalysed by 2,3-bisphosphoglycerate-independent phosphoglycerate mutase: gpmI (CBUD_0451).
alpha-D-Glucose 6-phosphate <=> beta-D-Fructose 6-phosphate (R02740, EC 5.3.1.9). Catalysed by glucose-6-phosphate isomerase: pgi.
L-Aspartate 4-semialdehyde <=> (2S,4S)-4-Hydroxy-2,3,4,5-tetrahydrodipicolinate. L-Aspartate 4-semialdehyde + Pyruvate <=> (2S,4S)-4-Hydroxy-2,3,4,5-tetrahydrodipicolinate + H2O (R10147, EC 4.3.3.7). Catalysed by 4-hydroxy-tetrahydrodipicolinate synthase: dapA (CBUD_1306).
3-Hydroxypimeloyl-CoA <=> 3-Oxopimeloyl-CoA. 3-Hydroxypimeloyl-CoA + NAD+ <=> 3-Oxopimeloyl-CoA + NADH + H+ (R05305, EC 1.1.1.35). Catalysed by 3-hydroxyacyl-CoA dehydrogenase / enoyl-CoA hydratase / 3-hydroxybutyryl-CoA epimerase: CBUD_1487.
Ammonia <=> L-Glutamine. ATP + L-Glutamate + Ammonia <=> ADP + Orthophosphate + L-Glutamine (R00253, EC 6.3.1.2). Catalysed by glutamine synthetase: glnA (CBUD_1573).
3'-Phosphoadenylyl sulfate <=> Adenylyl sulfate. 3'-Phosphoadenylyl sulfate + H2O <=> Adenylyl sulfate + Orthophosphate (R00508, EC 3.1.3.7). Catalysed by 3'(2'), 5'-bisphosphate nucleotidase: cysQ2 (CBUD_0715), cysQ1 (CBUD_1466).
D-Glucose 1-phosphate <=> UDP-glucose. UTP + D-Glucose 1-phosphate <=> Diphosphate + UDP-glucose (R00289, EC 2.7.7.9). Catalysed by UTP--glucose-1-phosphate uridylyltransferase: galU (CBUD_0914).
UDP-glucose <=> UDP-glucuronate. UDP-glucose + H2O + 2 NAD+ <=> UDP-glucuronate + 2 NADH + 2 H+ (R00286, EC 1.1.1.22). Catalysed by UDPglucose 6-dehydrogenase: CBUD_0693, ugd (CBUD_0911).
O-Phospho-L-serine <=> L-Serine. O-Phospho-L-serine + H2O <=> L-Serine + Orthophosphate (R00582, EC 3.1.3.3). Catalysed by phosphoserine phosphatase: CBUD_0272.
Ethanol <=> Acetaldehyde. Ethanol + NADP+ <=> Acetaldehyde + NADPH + H+ (R00746, EC 1.1.1.2). Catalysed by alcohol dehydrogenase (NADP+): CBUD_1937.
D-Fructose 1-phosphate <=> Glycerone phosphate. D-Fructose 1-phosphate <=> Glycerone phosphate + D-Glyceraldehyde (R02568, EC 4.1.2.13). Catalysed by fructose 1,6-bisphosphate aldolase/phosphatase: CBUD_1562; fructose-bisphosphate aldolase, class II: fba.
beta-D-Glucose <=> D-Glucono-1,5-lactone. beta-D-Glucose + NAD+ <=> D-Glucono-1,5-lactone + NADH + H+ (R01520, EC 1.1.1.47). Catalysed by glucose 1-dehydrogenase: CBUD_0470.
beta-D-Glucose <=> D-Glucono-1,5-lactone. beta-D-Glucose + NADP+ <=> D-Glucono-1,5-lactone + NADPH + H+ (R01521, EC 1.1.1.47). Catalysed by glucose 1-dehydrogenase: CBUD_0470.
D-Glucose 1-phosphate <=> alpha-D-Glucose 6-phosphate (R00959, EC 5.4.2.2). Catalysed by phosphomannomutase / phosphoglucomutase: algC (CBUD_1786).
Butanoyl-CoA <=> Crotonoyl-CoA. Butanoyl-CoA + NAD+ <=> Crotonoyl-CoA + NADH + H+ (R01171, EC 1.3.1.44). Catalysed by enoyl-[acyl-carrier protein] reductase / trans-2-enoyl-CoA reductase (NAD+): CBUD_1824.
Benzoyl phosphate <=> Benzoate. Benzoyl phosphate + H2O <=> Benzoate + Orthophosphate (R01421, EC 3.6.1.7). Catalysed by acylphosphatase: CBUD_2095.
Pyridoxamine <=> Pyridoxal. Pyridoxamine + H2O + Oxygen <=> Pyridoxal + Ammonia + Hydrogen peroxide (R01710, EC 1.4.3.5). Catalysed by pyridoxamine 5'-phosphate oxidase: pdxH (CBUD_1146).
Pyridoxine <=> Pyridoxal. Pyridoxine + Oxygen <=> Pyridoxal + Hydrogen peroxide (R01711, EC 1.4.3.5). Catalysed by pyridoxamine 5'-phosphate oxidase: pdxH.
6-Hydroxyhexanoic acid <=> Adipate semialdehyde. 6-Hydroxyhexanoic acid + NADP+ <=> Adipate semialdehyde + NADPH + H+ (R05231, EC 1.1.1.2). Catalysed by alcohol dehydrogenase (NADP+): CBUD_1937.
N-Succinyl-LL-2,6-diaminoheptanedioate <=> LL-2,6-Diaminoheptanedioate. N-Succinyl-LL-2,6-diaminoheptanedioate + H2O <=> Succinate + LL-2,6-Diaminoheptanedioate (R02734, EC 3.5.1.18). Catalysed by succinyl-diaminopimelate desuccinylase: dapE (CBUD_0676).
LL-2,6-Diaminoheptanedioate <=> meso-2,6-Diaminoheptanedioate (R02735, EC 5.1.1.7). Catalysed by diaminopimelate epimerase: dapF (CBUD_2069).
3-Hydroxy-3-(4-methylpent-3-en-1-yl)glutaryl-CoA <=> 7-Methyl-3-oxo-6-octenoyl-CoA. 3-Hydroxy-3-(4-methylpent-3-en-1-yl)glutaryl-CoA <=> 7-Methyl-3-oxo-6-octenoyl-CoA + Acetate (R08090, EC 4.1.3.4). Catalysed by hydroxymethylglutaryl-CoA lyase: leuA (CBUD_1542).
(2E)-5-Methylhexa-2,4-dienoyl-CoA <=> 3-Hydroxy-5-methylhex-4-enoyl-CoA. (2E)-5-Methylhexa-2,4-dienoyl-CoA + H2O <=> 3-Hydroxy-5-methylhex-4-enoyl-CoA (R08093, EC 4.2.1.17). Catalysed by 3-hydroxyacyl-CoA dehydrogenase / enoyl-CoA hydratase / 3-hydroxybutyryl-CoA epimerase: CBUD_1487.
3-Hydroxy-5-methylhex-4-enoyl-CoA <=> 5-Methyl-3-oxo-4-hexenoyl-CoA. 3-Hydroxy-5-methylhex-4-enoyl-CoA + NAD+ <=> 5-Methyl-3-oxo-4-hexenoyl-CoA + NADH + H+ (R08094, EC 1.1.1.35). Catalysed by 3-hydroxyacyl-CoA dehydrogenase / enoyl-CoA hydratase / 3-hydroxybutyryl-CoA epimerase: CBUD_1487.
O-Phospho-L-serine <=> 3-Phosphonooxypyruvate. O-Phospho-L-serine + 2-Oxoglutarate <=> 3-Phosphonooxypyruvate + L-Glutamate (R04173, EC 2.6.1.52). Catalysed by phosphoserine aminotransferase: serC (CBUD_1538).
2,3,4,5-Tetrahydrodipicolinate <=> (2S,4S)-4-Hydroxy-2,3,4,5-tetrahydrodipicolinate. 2,3,4,5-Tetrahydrodipicolinate + NAD+ + H2O <=> (2S,4S)-4-Hydroxy-2,3,4,5-tetrahydrodipicolinate + NADH + H+ (R04198, EC 1.17.1.8). Catalysed by 4-hydroxy-tetrahydrodipicolinate reductase: dapB (CBUD_0297).
2,3,4,5-Tetrahydrodipicolinate <=> (2S,4S)-4-Hydroxy-2,3,4,5-tetrahydrodipicolinate. 2,3,4,5-Tetrahydrodipicolinate + NADP+ + H2O <=> (2S,4S)-4-Hydroxy-2,3,4,5-tetrahydrodipicolinate + NADPH + H+ (R04199, EC 1.17.1.8). Catalysed by 4-hydroxy-tetrahydrodipicolinate reductase: dapB.
2,3,4,5-Tetrahydrodipicolinate <=> N-Succinyl-2-L-amino-6-oxoheptanedioate. Succinyl-CoA + 2,3,4,5-Tetrahydrodipicolinate + H2O <=> CoA + N-Succinyl-2-L-amino-6-oxoheptanedioate (R04365, EC 2.3.1.117). Catalysed by 2,3,4,5-tetrahydropyridine-2,6-dicarboxylate N-succinyltransferase: dapD (CBUD_0677).
1,2-Dichloroethane <=> 2-Chloroethanol. 1,2-Dichloroethane + H2O <=> 2-Chloroethanol + Hydrochloric acid (R05284, EC 3.8.1.5). Catalysed by haloalkane dehalogenase: CBUD_1310.
trans-1,3-Dichloropropene <=> trans-3-Chloro-2-propene-1-ol. trans-1,3-Dichloropropene + H2O <=> trans-3-Chloro-2-propene-1-ol + Hydrochloric acid (R05367, EC 3.8.1.5). Catalysed by haloalkane dehalogenase: CBUD_1310.
cis-1,3-Dichloropropene <=> cis-3-Chloro-2-propene-1-ol. cis-1,3-Dichloropropene + H2O <=> cis-3-Chloro-2-propene-1-ol + Hydrochloric acid (R05368, EC 3.8.1.5). Catalysed by haloalkane dehalogenase: CBUD_1310.
1,3,4,6-Tetrachloro-1,4-cyclohexadiene <=> 2,4,5-Trichloro-2,5-cyclohexadiene-1-ol. 1,3,4,6-Tetrachloro-1,4-cyclohexadiene + H2O <=> 2,4,5-Trichloro-2,5-cyclohexadiene-1-ol + Hydrochloric acid (R05369, EC 3.8.1.5). Catalysed by haloalkane dehalogenase: CBUD_1310.
2,4,5-Trichloro-2,5-cyclohexadiene-1-ol <=> 2,5-Dichloro-2,5-cyclohexadiene-1,4-diol. 2,4,5-Trichloro-2,5-cyclohexadiene-1-ol + H2O <=> 2,5-Dichloro-2,5-cyclohexadiene-1,4-diol + Hydrochloric acid (R05370, EC 3.8.1.5). Catalysed by haloalkane dehalogenase: CBUD_1310.
D-Mannonate <=> 2-Dehydro-3-deoxy-D-gluconate. D-Mannonate <=> 2-Dehydro-3-deoxy-D-gluconate + H2O (R05606, EC 4.2.1.8). Catalysed by mannonate dehydratase: rspA (CBUD_1364).
beta-1,2,3,4,5,6-Hexachlorocyclohexane <=> beta-2,3,4,5,6-Pentachlorocyclohexanol. beta-1,2,3,4,5,6-Hexachlorocyclohexane + H2O <=> beta-2,3,4,5,6-Pentachlorocyclohexanol + Hydrochloric acid (R07669, EC 3.8.1.5). Catalysed by haloalkane dehalogenase: CBUD_1310.
beta-2,3,4,5,6-Pentachlorocyclohexanol <=> beta-2,3,5,6-Tetrachloro-1,4-cyclohexanediol. beta-2,3,4,5,6-Pentachlorocyclohexanol + H2O <=> beta-2,3,5,6-Tetrachloro-1,4-cyclohexanediol + Hydrochloric acid (R07670, EC 3.8.1.5). Catalysed by haloalkane dehalogenase: CBUD_1310.

This pathway is Microbial metabolism in diverse environments - Coxiella burnetii Dugway 5J108-111.
KEGG pathway cbd01120
Class: Pathway map

[Modules complete in this genome]
Pentose phosphate pathway, non-oxidative phase, fructose-6P => ribose-5P (M00007)
Methylcitrate cycle (M00982)
